Pyrimidine metabolism in an organism or community that the file does not name
Subsystem of Rhodoluna (celawson87/reverseEcology), a genome-scale metabolic model of an organism or community that the file does not name. It holds 33 reactions and 28 genes.
The model file names no subsystems; reactions are grouped by the subsystem or pathway that their identifiers have in BiGG, VMH, KEGG or MetaCyc, so a group may be only a fragment of its pathway.

reaction | equation | compartment | EC | gene rule | PMID
rxn00717_c: Cytosine aminohydrolase | H2O + H+ + Cytosine => NH3 + Uracil | cytosol | 3.5.4.1 | Rhodoluna_CDS_2437 | -
rxn00711_c: UMP:pyrophosphate phosphoribosyltransferase | Uracil + PRPP => PPi + UMP | cytosol | 2.4.2.9 | (Rhodoluna_CDS_2091 or Rhodoluna_CDS_2599) and Rhodoluna_CDS_2091 | -
rxn00776_c: Uracil hydro-lyase (adding D-ribose 5-phosphate) | Uracil + ribose-5-phosphate => H2O + Pseudouridine 5'-phosphate | cytosol | 3.2.-.-, 4.2.1.70 | (Rhodoluna_CDS_2555 and Rhodoluna_CDS_1813) or unknown genes and Rhodoluna_CDS_2202 and unknown gene and Rhodoluna_CDS_2242) | -
rxn01799_c: deoxyuridine:orthophosphate 2-deoxy-D-ribosyltransferase | Phosphate + H+ + Deoxyuridine <=> Uracil + deoxyribose-1-phosphate | cytosol | 2.4.2.1, 2.4.2.23, 2.4.2.3 | Rhodoluna_CDS_2484 | -
rxn01146_c: Thymidine:orthophosphate deoxyribosyltransferase | Phosphate + H+ + Thymidine <=> Thymine + deoxyribose-1-phosphate | cytosol | 2.4.2.2, 2.4.2.4 | Rhodoluna_CDS_2489 | -
rxn00117_c: ATP:nucleoside-diphosphate phosphatransferase | ATP + UDP <=> ADP + UTP | cytosol | 2.7.4.6 | Rhodoluna_CDS_1945 | -
rxn00410_c: UTP:ammonia ligase(ADP-forming) | ATP + NH3 + UTP <=> ADP + Phosphate + CTP + 2 H+ | cytosol | 6.3.4.2 | Rhodoluna_CDS_2248 | -
rxn00409_c: ATP:nucleoside-diphosphate phosphatransferase | ATP + CDP <=> ADP + CTP | cytosol | 2.7.4.6 | Rhodoluna_CDS_1945 | -
rxn00407_c: CTP aminohydrolase | H2O + CTP + H+ => NH3 + UTP | cytosol | 3.5.4.13 | Rhodoluna_CDS_2704 | -
rxn00412_c: UTP:ammonia ligase(ADP-forming) | H2O + ATP + L-Glutamine + UTP => ADP + Phosphate + L-Glutamate + CTP + 2 H+ | cytosol | 6.3.4.2 | Rhodoluna_CDS_2248 | -
rxn01143_c: ATP:thymidine 5'-phosphotransferase | ATP + Thymidine <=> ADP + dTMP | cytosol | 2.7.1.21 | Rhodoluna_CDS_2004 | -
rxn01513_c: ATP:dTMP phosphotransferase | ATP + dTMP <=> ADP + dTDP | cytosol | 2.7.4.12, 2.7.4.13, 2.7.4.9 | Rhodoluna_CDS_1693 | -
rxn01512_c: ATP:nucleoside-diphosphate phosphatransferase | ATP + dTDP <=> ADP + TTP | cytosol | 2.7.4.6 | Rhodoluna_CDS_1945 | -
rxn01368_c: Cytidine aminohydrolase | H2O + H+ + Cytidine => NH3 + Uridine | cytosol | 3.5.4.5 | Rhodoluna_CDS_2490 | -
rxn01219_c: ATP:CMP phosphotransferase | ATP + dCMP <=> ADP + dCDP | cytosol | 2.7.4.14, 2.7.4.25 | Rhodoluna_CDS_2239 | -
rxn01673_c: ATP:nucleoside-diphosphate phosphatransferase | ATP + dCDP <=> ADP + dCTP | cytosol | 2.7.4.6 | Rhodoluna_CDS_1945 | -
rxn01672_c: dCTP aminohydrolase | H2O + H+ + dCTP => NH3 + dUTP | cytosol | 3.5.4.13 | Rhodoluna_CDS_2704 | -
rxn01678_c: ATP:nucleoside-diphosphate phosphatransferase | ATP + dUDP <=> ADP + dUTP | cytosol | 2.7.4.6 | Rhodoluna_CDS_1945 | -
rxn01519_c: dUTP nucleotidohydrolase | H2O + dUTP => PPi + dUMP | cytosol | 3.6.1.19, 3.6.1.23 | Rhodoluna_CDS_2047 | -
rxn01518_c: ATP:deoxyuridine 5'-phosphotransferase | ATP + Deoxyuridine <=> ADP + dUMP | cytosol | 2.7.1.21 | Rhodoluna_CDS_2004 | -
rxn01360_c: (S)-Dihydroorotate:oxygen oxidoreductase | O2 + S-Dihydroorotate => H2O2 + Orotate | cytosol | 1.3.3.1, 1.3.98.1 | Rhodoluna_CDS_818 | -
rxn01362_c: Orotidine-5'-phosphate:pyrophosphate phosphoribosyltransferase | PRPP + Orotate => PPi + Orotidylic acid | cytosol | 2.4.2.10 | Rhodoluna_CDS_2692 | -
rxn00710_c: Orotidine-5'-phosphate carboxy-lyase | H+ + Orotidylic acid => CO2 + UMP | cytosol | 4.1.1.23 | Rhodoluna_CDS_2097 | -
rxn00364_c: ATP:CMP phosphotransferase | ATP + CMP <=> ADP + CDP | cytosol | 2.7.4.14, 2.7.4.25 | Rhodoluna_CDS_2239 | -
rxn06076_c: 2'-Deoxycytidine diphosphate:oxidized-thioredoxin 2'-oxidoreductase | CDP + trdrd => H2O + dCDP + trdox | cytosol | 1.17.4.1 | Rhodoluna_CDS_1544 and Rhodoluna_CDS_1543 and Rhodoluna_CDS_1545 | -
rxn05289_c: TRDR | NADPH + H+ + trdox <=> NADP + trdrd | cytosol | 1.6.4.5, 1.8.1.9 | Rhodoluna_CDS_2736 | -
rxn06075_c: 2'-Deoxyuridine 5'-diphosphate:oxidized-thioredoxin | UDP + trdrd => H2O + dUDP + trdox | cytosol | 1.17.4.1 | Rhodoluna_CDS_1544 and Rhodoluna_CDS_1543 and Rhodoluna_CDS_1545 | -
rxn01025_c: 5-Methylcytosine aminohydrolase | H2O + H+ + 5-Methylcytosine => NH3 + Thymine | cytosol | 3.5.4.1 | Rhodoluna_CDS_2437 | -
rxn01465_c: (S)-Dihydroorotate amidohydrolase | H2O + S-Dihydroorotate <=> H+ + N-Carbamoyl-L-aspartate | cytosol | 3.5.2.3 | Rhodoluna_CDS_2093 | -
rxn01800_c: Deoxycytidine aminohydrolase | H2O + H+ + Deoxycytidine => NH3 + Deoxyuridine | cytosol | 3.5.4.14, 3.5.4.5 | Rhodoluna_CDS_2490 | -
rxn00414_c: Carbon-dioxide:L-glutamine amido-ligase (ADP-forming, | H2O + 2 ATP + L-Glutamine + H2CO3 => 2 ADP + Phosphate + L-Glutamate + H+ + Carbamoylphosphate | cytosol | 6.3.5.5 | Rhodoluna_CDS_2095 and Rhodoluna_CDS_2096 | -
rxn01018_c: Carbamoyl-phosphate:L-aspartate carbamoyltransferase | L-Aspartate + Carbamoylphosphate => Phosphate + 2 H+ + N-Carbamoyl-L-aspartate | cytosol | 2.1.3.2 | Rhodoluna_CDS_2092 | -
rxn00707_c: ITP:cytidine 5'-phosphotransferase | ITP + Cytidine <=> CMP + IDP | cytosol | 2.7.1.48 | Rhodoluna_CDS_2239 | -